One subsystem of Path2Models BMID000000141224, a genome-scale metabolic model of Sinorhizobium medicae (strain WSM419): 32 reactions and 89 genes.
The model assigns no subsystems; reactions are grouped by the KEGG pathway of their KEGG reaction, so a group may be only a fragment of its pathway. Arrows are two-way because the pipeline did not curate directions.

1. 5-phosphoribosylamine:diphosphate phospho-alpha-D-ribosyltransferase (glutamate-amidating), EC 2.4.2.14
   H2O + L-glutamine zwitterion + 5-phosphoribosyl diphosphate <=> diphosphate(3-) + 5-phosphonato-D-ribosylaminium(1-) + L-glutamate  (intracellular)
   Genes: Smed_0727 or MetaCyc_GJAL_737_MONOMER
   KEGG R01072

2. hydrogen-carbonate:L-glutamine amido-ligase (ADP-forming, carbamate-phosphorylating), EC 6.3.5.5
   H2O + 2 ATP + L-glutamine zwitterion + bicarbonate <=> 2 H(+) + carbamoyl phosphate(2-) + 2 ADP + L-glutamate + phosphate  (intracellular)
   Genes: Smed_1257 or Smed_2229 or Smed_4563 or MetaCyc_GJAL_4299_MONOMER or MetaCyc_GJAL_4597_MONOMER or MetaCyc_GJAL_1278_MONOMER or MetaCyc_GJAL_2263_MONOMER or MetaCyc_GJAL_4625_MONOMER
   KEGG R00575

3. carbamoyl-phosphate:L-aspartate carbamoyltransferase, EC 2.1.3.2
   H(+) + N-carbamoyl-L-aspartate(2-) + phosphate <=> carbamoyl phosphate(2-) + L-aspartate(1-)  (intracellular)
   Genes: Smed_0936 or MetaCyc_GJAL_950_MONOMER
   KEGG R01397

4. IMP:L-aspartate ligase (GDP-forming), EC 6.3.4.4
   H(+) + IMP(2-) + L-aspartate(1-) + GTP <=> 2 H(+) + GDP(2-) + N(6)-(1,2-dicarboxylatoethyl)-AMP(4-) + phosphate  (intracellular)
   Genes: Smed_2616 or MetaCyc_GJAL_2658_MONOMER
   KEGG R01135

5. N6-(1,2-dicarboxyethyl)AMP AMP-lyase (fumarate-forming), EC 4.3.2.2
   AMP + fumarate(2-) <=> N(6)-(1,2-dicarboxylatoethyl)-AMP(4-)  (intracellular)
   Genes: Smed_1492 or MetaCyc_GJAL_1524_MONOMER
   KEGG R01083

6. L-aspartate:L-glutamine amido-ligase (AMP-forming), EC 6.3.5.4
   H2O + ATP + L-glutamine zwitterion + L-aspartate(1-) <=> H(+) + diphosphate(3-) + AMP + L-asparagine zwitterion + L-glutamate  (intracellular)
   Genes: Smed_3642 or Smed_4334 or Smed_2360 or Smed_2710 or Smed_2711 or MetaCyc_GJAL_3703_MONOMER or MetaCyc_GJAL_4395_MONOMER
   KEGG R00578

7. L-aspartate:ammonia ligase (AMP-forming), EC 6.3.1.1, 6.3.5.4
   H(+) + diphosphate(3-) + AMP + L-asparagine zwitterion <=> NH4(+) + ATP + L-aspartate(1-)  (intracellular)
   Genes: Smed_3642 or Smed_4334 or MetaCyc_GJAL_3703_MONOMER or MetaCyc_GJAL_4395_MONOMER
   KEGG R00483

8. aspartate racemase, EC 5.1.1.13
   D-aspartate(1-) <=> L-aspartate(1-)  (intracellular)
   Genes: Smed_1970 or MetaCyc_GJAL_2002_MONOMER
   KEGG R00491

9. L-Aspartic acid:oxygen oxidoreductase (deaminating), EC 1.4.3.15, 1.4.3.16, 1.4.3.2
   H2O + dioxygen + L-aspartate(1-) <=> NH4(+) + hydrogen peroxide + oxaloacetate  (intracellular)
   Genes: Smed_0700
   KEGG R00357

10. L-Alanine:NAD+ oxidoreductase (deaminating), EC 1.4.1.1
   H2O + L-alanine zwitterion + NAD(+) <=> H(+) + NADH(2-) + NH4(+) + pyruvate  (intracellular)
   Genes: Smed_1368 or Smed_5312 or MetaCyc_GJAL_1393_MONOMER
   KEGG R00396

11. Succinate-semialdehyde:NAD+ oxidoreductase, EC 1.2.1.16, 1.2.1.24
   2 H(+) + NADH(2-) + succinate(2-) <=> 4-oxobutanoate + H2O + NAD(+)  (intracellular)
   Genes: Smed_3222 or Smed_3739 or Smed_4676 or Smed_5259 or Smed_5600 or Smed_6245
   KEGG R00713

12. L-glutamate:NAD+ oxidoreductase (transaminating), EC 1.4.1.14
   H(+) + NADH(2-) + 2-oxoglutarate + L-glutamine zwitterion <=> NAD(+) + 2 L-glutamate  (intracellular)
   Genes: Smed_2360 or Smed_2710 or Smed_2711 or Smed_2233 or Smed_3160 or Smed_3187 or Smed_3642 or Smed_4334 or MetaCyc_GJAL_6068_MONOMER or MetaCyc_GJAL_3349_MONOMER
   KEGG R00093

13. L-Aspartate:2-oxoglutarate aminotransferase, EC 2.6.1.1
   oxaloacetate + L-glutamate <=> 2-oxoglutarate + L-aspartate(1-)  (intracellular)
   Genes: Smed_2233 or Smed_3160 or MetaCyc_GJAL_170_MONOMER or MetaCyc_GJAL_2267_MONOMER
   KEGG R00355

14. L-Glutamate:NADP+ oxidoreductase (transaminating), EC 1.4.1.13
   H(+) + 2-oxoglutarate + L-glutamine zwitterion + NADPH <=> NADP(+) + 2 L-glutamate  (intracellular)
   Genes: Smed_2360 or Smed_2710 or Smed_2711 or Smed_2233 or Smed_3160 or Smed_3187 or Smed_3642 or Smed_4334 or MetaCyc_GJAL_6068_MONOMER or MetaCyc_GJAL_3349_MONOMER or MetaCyc_GJAL_2752_MONOMER
   KEGG R00114

15. L-glutamate:NAD+ oxidoreductase (deaminating), EC 1.4.1.2, 1.4.1.3, 1.4.1.4
   H2O + NAD(+) + L-glutamate <=> H(+) + NADH(2-) + NH4(+) + 2-oxoglutarate  (intracellular)
   Genes: Smed_3187 or Smed_2233 or Smed_2360 or Smed_2710 or Smed_2711 or Smed_3160 or MetaCyc_GJAL_3239_MONOMER
   KEGG R00243

16. 4-aminobutanoate:2-oxoglutarate aminotransferase, EC 2.6.1.19
   4-oxobutanoate + L-glutamate <=> 4-aminobutanoate + 2-oxoglutarate  (intracellular)
   Genes: Smed_4677 or Smed_5339 or Smed_3738 or MetaCyc_GJAL_4739_MONOMER
   KEGG R01648

17. 4-aminobutyrate transaminase (pyruvate dependent), EC 2.6.1.-, 2.6.1.96
   4-oxobutanoate + L-alanine zwitterion <=> 4-aminobutanoate + pyruvate  (intracellular)
   Genes: Smed_3738 or Smed_4677 or Smed_5339
   KEGG R10178

18. L-Alanine:glyoxylate aminotransferase, EC 2.6.1.44
   pyruvate + glycine <=> L-alanine zwitterion + glyoxylate  (intracellular)
   Genes: Smed_5312 or Smed_1368
   KEGG R00369

19. L-Alanine:2-oxoglutarate aminotransferase, EC 2.6.1.2
   pyruvate + L-glutamate <=> 2-oxoglutarate + L-alanine zwitterion  (intracellular)
   Genes: Smed_1368 or Smed_5312 or Smed_2233 or Smed_3160
   KEGG R00258

20. L-Glutamate:NADP+ oxidoreductase (deaminating), EC 1.4.1.13, 1.4.1.2, 1.4.1.3, 1.4.1.4
   H2O + NADP(+) + L-glutamate <=> H(+) + NH4(+) + 2-oxoglutarate + NADPH  (intracellular)
   Genes: Smed_2233 or Smed_2360 or Smed_2710 or Smed_2711 or Smed_3160 or Smed_3187 or MetaCyc_GJAL_6068_MONOMER or MetaCyc_GJAL_3349_MONOMER or MetaCyc_GJAL_2752_MONOMER
   KEGG R00248

21. L-Glutamate:ammonia ligase (ADP-forming), EC 6.3.1.2
   H(+) + L-glutamine zwitterion + ADP + phosphate <=> NH4(+) + ATP + L-glutamate  (intracellular)
   Genes: Smed_0302 or Smed_1389 or Smed_2130 or Smed_2416 or Smed_3294 or Smed_4251 or Smed_5349 or Smed_6005 or Smed_1513 or MetaCyc_GJAL_5411_MONOMER or MetaCyc_GJAL_6066_MONOMER or MetaCyc_GJAL_1414_MONOMER or MetaCyc_GJAL_2163_MONOMER or MetaCyc_GJAL_2450_MONOMER or MetaCyc_GJAL_3351_MONOMER or MetaCyc_GJAL_4312_MONOMER
   KEGG R00253

22. L-Glutamine amidohydrolase, EC 1.4.1.13, 1.4.7.1, 3.5.1.2, 3.5.1.38, 4.3.3.6, 6.3.5.4, 6.3.5.5
   H2O + L-glutamine zwitterion <=> NH4(+) + L-glutamate  (intracellular)
   Genes: Smed_1513 or Smed_0302 or Smed_1389 or Smed_2130 or Smed_2416 or Smed_3294 or Smed_4251 or Smed_5349 or Smed_6005 or MetaCyc_GJAL_6067_MONOMER or MetaCyc_GJAL_6068_MONOMER or MetaCyc_GJAL_3703_MONOMER or MetaCyc_GJAL_4299_MONOMER or MetaCyc_GJAL_4395_MONOMER or MetaCyc_GJAL_4597_MONOMER or MetaCyc_GJAL_3349_MONOMER or MetaCyc_GJAL_3350_MONOMER or MetaCyc_GJAL_1278_MONOMER or MetaCyc_GJAL_1545_MONOMER or MetaCyc_GJAL_2263_MONOMER or MetaCyc_GJAL_2752_MONOMER or MetaCyc_GJAL_2753_MONOMER or MetaCyc_GJAL_4625_MONOMER
   KEGG R00256

23. (S)-1-pyrroline-5-carboxylate:NAD+ oxidoreductase, EC 1.5.1.-, 1.5.1.12
   2 H2O + (S)-1-pyrroline-5-carboxylate + NAD(+) <=> H(+) + NADH(2-) + L-glutamate  (intracellular)
   Genes: Smed_0092
   KEGG R00707

24. (S)-1-pyrroline-5-carboxylate:NADP+ oxidoreductase, EC 1.5.1.12
   2 H2O + (S)-1-pyrroline-5-carboxylate + NADP(+) <=> H(+) + NADPH + L-glutamate  (intracellular)
   Genes: Smed_0092 or MetaCyc_GJAL_93_MONOMER
   KEGG R00708

25. L-glutamine:D-fructose-6-phosphate isomerase (deaminating), EC 2.6.1.16
   L-glutamine zwitterion + beta-D-fructofuranose 6-phosphate(2-) <=> 2-ammonio-2-deoxy-D-glucopyranose 6-phosphate(1-) + L-glutamate  (intracellular)
   Genes: Smed_1404 or Smed_3409 or Smed_6177 or MetaCyc_GJAL_1429_MONOMER or MetaCyc_GJAL_3466_MONOMER or MetaCyc_GJAL_6238_MONOMER
   KEGG R00768

26. L-Asparagine amidohydrolase, EC 3.5.1.1, 3.5.1.38, 3.5.5.4
   NH4(+) + L-aspartate(1-) <=> L-asparagine zwitterion + H2O  (intracellular)
   Genes: Smed_3642 or Smed_4334 or MetaCyc_GJAL_579_MONOMER
   KEGG R00485

27. Carbon-dioxide:ammonia ligase (ADP-forming,carbamate-phosphorylating), EC 6.3.4.16
   3 H(+) + carbamoyl phosphate(2-) + 2 ADP + phosphate <=> CO(2) + NH4(+) + H2O + 2 ATP  (intracellular)
   Genes: Smed_5204
   KEGG R00149

28. L-alanine:oxaloacetate aminotransferase, EC 2.6.1.12
   pyruvate + L-aspartate(1-) <=> L-alanine zwitterion + oxaloacetate  (intracellular)
   Genes: Smed_1368 or Smed_5312
   KEGG R00400

29. Succinate-semialdehyde:NADP+ oxidoreductase, EC 1.2.1.16, 1.2.1.79
   2 H(+) + succinate(2-) + NADPH <=> 4-oxobutanoate + H2O + NADP(+)  (intracellular)
   Genes: Smed_3222 or Smed_3739 or Smed_4676 or Smed_5259 or Smed_5600 or Smed_6245 or MetaCyc_GJAL_4738_MONOMER or MetaCyc_GJAL_3274_MONOMER or MetaCyc_GJAL_5662_MONOMER or MetaCyc_GJAL_6306_MONOMER
   KEGG R00714

30. L-Citrulline:L-aspartate ligase (AMP-forming), EC 6.3.4.5
   H(+) + diphosphate(3-) + AMP + (N(omega)-L-arginino)succinate(1-) <=> L-citrulline zwitterion + ATP + L-aspartate(1-)  (intracellular)
   Genes: Smed_3063 or MetaCyc_GJAL_3115_MONOMER
   KEGG R01954

31. N-Acetyl-L-aspartate amidohydrolase, EC 3.5.1.15
   H2O + N-acetyl-L-aspartate(2-) <=> acetate + L-aspartate(1-)  (intracellular)
   Genes: MetaCyc_GJAL_3571_MONOMER
   KEGG R00488

32. 2-(Nomega-L-arginino)succinate arginine-lyase (fumarate-forming), EC 4.3.2.1
   L-argininium(1+) + fumarate(2-) <=> (N(omega)-L-arginino)succinate(1-)  (intracellular)
   Genes: Smed_2536 or Smed_4987 or MetaCyc_GJAL_2577_MONOMER or MetaCyc_GJAL_5049_MONOMER
   KEGG R01086

Subsystem: Alanine, aspartate and glutamate metabolism